Sporosarcina_sp_MAG_02_testmultiplegenomes (TheMEMOLab/SalmonMicrobialGenomeAtlas_SMGA): Tryptophan metabolism
Organism: an organism or community that the file does not name
5 reactions and 3 genes.
The model file names no subsystems; reactions are grouped by the subsystem or pathway that their identifiers have in BiGG, VMH, KEGG or MetaCyc, so a group may be only a fragment of its pathway.

1. L tryptophan oxygen 2 3 oxidoreductase decyclizing (R_rxn00478), EC 1.13.11.11, 1.13.11.52
   O2 + L-Tryptophan -> L Formylkynurenine  (cytosol)
   Genes: Sporosarcina_sp._MAG_02__testmultiplegenomes.RAST.CDS.781

2. N Formyl L kynurenine amidohydrolase (R_rxn01437), EC 3.5.1.9
   H2O + L Formylkynurenine <-> H+ + Formate + L Kynurenine  (cytosol)
   Genes: Sporosarcina_sp._MAG_02__testmultiplegenomes.RAST.CDS.782

3. L Kynurenine hydrolase (R_rxn00728), EC 3.7.1.3
   H2O + L Kynurenine <-> H+ + L-Alanine + Anthranilate  (cytosol)
   Genes: Sporosarcina_sp._MAG_02__testmultiplegenomes.RAST.CDS.783

4. 3 Hydroxy L kynurenine hydrolase (R_rxn01930), EC 3.7.1.3
   H2O + 3 Hydroxy L kynurenine -> H+ + L-Alanine + 3 Hydroxyanthranilate  (cytosol)
   Genes: Sporosarcina_sp._MAG_02__testmultiplegenomes.RAST.CDS.783

5. R04293 (R_rxn02989)
   2 Amino 3 carboxymuconate semialdehyde -> H2O + Quinolinate  (cytosol)
   Genes: unknown gene

Genes: Sporosarcina_sp._MAG_02__testmultiplegenomes.RAST.CDS.781, Sporosarcina_sp._MAG_02__testmultiplegenomes.RAST.CDS.783, Sporosarcina_sp._MAG_02__testmultiplegenomes.RAST.CDS.782